Sulfur metabolism in Nitrobacter winogradskyi
Subsystem of Nitrobacter_winogradskyi_Nb-255_SEED_model (chaplenf/microBiome-v2.1), a genome-scale metabolic model of Nitrobacter winogradskyi. It holds 5 reactions and 4 genes.
The model file names no subsystems; reactions are grouped by the subsystem or pathway that their identifiers have in BiGG, VMH, KEGG or MetaCyc, so a group may be only a fragment of its pathway.

- H2O + 3-phosphoadenylylsulfate → Phosphate + H+ + APS in the cytosol. 3'-Phospho-5'-adenylyl sulfate 3'(2')-phosphohydrolase (EC 3.1.3.7), no gene assigned.
- O2 + FMNH2 + methanesulfonate → H2O + FMN + Formaldehyde + Sulfite in the cytosol. FMNH2-dependent monooxygenase (methanesulfonate) (EC 1.14.14.34), encoded by peg.376.
- H2O + O2 + Sulfite → H2O2 + Sulfate + H+ in the cytosol. Sulfite:oxygen oxidoreductase (EC 1.8.3.1), no gene assigned.
- 3 NADPH + 4 H+ + Sulfite → 3 H2O + 3 NADP + H2S in the cytosol. hydrogen-sulfide:NADP+ oxidoreductase (EC 1.8.1.2), encoded by peg.233 and peg.241.
- 3-phosphoadenylylsulfate + trdrd → Adenosine 3-5-bisphosphate + Sulfite + trdox in the cytosol. adenosine 3',5'-bisphosphate,sulfite:oxidized-thioredoxin oxidoreductase (EC 1.8.4.8), encoded by peg.2841.

Genes: peg.376, peg.233, peg.241, peg.2841